1357 (emmaatlls/git_repository_emma): Murein Recycling
Organism: an organism or community that the file does not name
30 reactions and 33 genes.
The model file names no subsystems; reactions are grouped by the subsystem or pathway that their identifiers have in BiGG, VMH, KEGG or MetaCyc, so a group may be only a fragment of its pathway.

- L-alanine-L-glutamate + H2O => L-Alanine + L-Glutamate in the cytosol. L-alanyl-gamma-L-glutamate peptidase (EC 3.4.13.18), encoded by DGOLGJ_00174 or DGOLGJ_02383.
- H2O + Two disacharide linked murein units, tripeptide crosslinked tetrapeptide (A2pm->D-ala) (middle of chain) => Two linked disacharide tetrapeptide and tripeptide murein units (uncrosslinked, middle of chain) in the periplasm. Murein D,D-endopeptidase (murein3px4p) (periplasm), encoded by DGOLGJ_00194 or DGOLGJ_02238 or DGOLGJ_02946 or DGOLGJ_05092.
- Two linked disacharide tetrapeptide and tripeptide murein units (uncrosslinked, middle of chain) => N-Acetyl-D-glucosamine(anhydrous)N-Acetylmuramyl-tripeptide + N-Acetyl-D-glucosamine(anhydrous)N-Acetylmuramyl-tetrapeptide in the periplasm. Murein lytic transglycosylase (murein4p3p) (periplasm), encoded by DGOLGJ_00225 or DGOLGJ_00816 or DGOLGJ_01529 or DGOLGJ_01645 or DGOLGJ_02089 or DGOLGJ_02306 or DGOLGJ_02760 or DGOLGJ_02766 or DGOLGJ_04210.
- N-Acetyl-D-glucosamine(anhydrous)N-Acetylmuramyl-tripeptide + H2O => L-alanine-D-glutamate-meso-2,6-diaminoheptanedioate + N-Acetyl-D-glucosamine(anhydrous)N-Acetylmuramic acid in the periplasm. N-Acetyl-D-glucosamine(anhydrous)N-Acetylmuramyl-tripeptide amidase (periplasm), encoded by DGOLGJ_03420 or DGOLGJ_04046.
- L-alanine-D-glutamate-meso-2,6-diaminoheptanedioate [periplasm] + ATP [cytosol] + H2O [cytosol] => L-alanine-D-glutamate-meso-2,6-diaminoheptanedioate [cytosol] + ADP [cytosol] + H+ [cytosol] + Phosphate [cytosol]. Tripeptide (LalaDgluMdap) transport via ABC system (periplasm), encoded by DGOLGJ_00226 or DGOLGJ_01532 or DGOLGJ_01533 or DGOLGJ_01534 or DGOLGJ_01535.
- L-alanine-D-glutamate-meso-2,6-diaminoheptanedioate + ATP + UDP-N-acetylmuramate => ADP + H+ + Phosphate + UDP-N-acetylmuramoyl-L-alanyl-D-gamma-glutamyl-meso-2,6-diaminopimelate in the cytosol. UDP-N-acetylmuramate:L-alanyl-gamma-D-glutamyl-meso-diaminopimelate ligase, encoded by DGOLGJ_02784.
- N-Acetyl-D-glucosamine(anhydrous)N-Acetylmuramic acid [periplasm] + H+ [periplasm] => N-Acetyl-D-glucosamine(anhydrous)N-Acetylmuramic acid [cytosol] + H+ [cytosol]. GlcNAc-anhMurNAc transport in via proton symport (periplasm), encoded by DGOLGJ_02403.
- N-Acetyl-D-glucosamine(anhydrous)N-Acetylmuramic acid + H2O => N-Acetyl-D-glucosamine + 1,6-anhydrous-N-Acetylmuramate in the cytosol. N-Acetyl-D-glucosamine(anhydrous)N-Acetylmuramyl beta -1,4-N-acetylglucosaminidase, encoded by DGOLGJ_00241.
- N-Acetyl-D-glucosamine + ATP => N-Acetyl-D-glucosamine 6-phosphate + ADP + H+ in the cytosol. N-acetylglucosamine kinase (EC 2.7.1.59), no gene assigned.
- 1,6-anhydrous-N-Acetylmuramate + ATP + H2O => N-acetylmuramate 6-phosphate + ADP + H+ in the cytosol. 1,6-anhydrous-N-Acetylmuramate kinase, encoded by DGOLGJ_02947.
- N-Acetyl-D-glucosamine(anhydrous)N-Acetylmuramyl-tripeptide [periplasm] + H+ [periplasm] => N-Acetyl-D-glucosamine(anhydrous)N-Acetylmuramyl-tripeptide [cytosol] + H+ [cytosol]. GlcNAc-anhMurNAc tripeptide transport in via proton symport (periplasm), encoded by DGOLGJ_02403.
- N-Acetyl-D-glucosamine(anhydrous)N-Acetylmuramyl-tripeptide + H2O => L-alanine-D-glutamate-meso-2,6-diaminoheptanedioate + N-Acetyl-D-glucosamine(anhydrous)N-Acetylmuramic acid in the cytosol. N-Acetyl-D-glucosamine(anhydrous)N-Acetylmuramyl-tripeptide amidase, encoded by DGOLGJ_02528.
- N-Acetyl-D-glucosamine(anhydrous)N-Acetylmuramyl-tripeptide + H2O => N-Acetyl-D-glucosamine + 1,6-anhydrous-N-Acetylmuramyl-tripeptide in the cytosol. N-Acetyl-D-glucosamine(anhydrous)N-Acetylmuramyl-tripeptide beta -1,4-N-acetylglucosaminidase, encoded by DGOLGJ_00241.
- 1,6-anhydrous-N-Acetylmuramyl-tripeptide + H2O => L-alanine-D-glutamate-meso-2,6-diaminoheptanedioate + 1,6-anhydrous-N-Acetylmuramate in the cytosol. Anhydrous-N-Acetylmuramyl-tripeptide amidase, encoded by DGOLGJ_02528.
- N-Acetyl-D-glucosamine(anhydrous)N-Acetylmuramyl-tetrapeptide + H2O => L-alanine-D-glutamate-meso-2,6-diaminoheptanedioate-D-alanine + N-Acetyl-D-glucosamine(anhydrous)N-Acetylmuramic acid in the periplasm. N-Acetyl-D-glucosamine(anhydrous)N-Acetylmuramyl-tetrapeptide amidase (periplasm), encoded by DGOLGJ_03420 or DGOLGJ_04046.
- L-alanine-D-glutamate-meso-2,6-diaminoheptanedioate-D-alanine [periplasm] + ATP [cytosol] + H2O [cytosol] => L-alanine-D-glutamate-meso-2,6-diaminoheptanedioate-D-alanine [cytosol] + ADP [cytosol] + H+ [cytosol] + Phosphate [cytosol]. Tetrapeptide (LalaDgluMdapDala) transport via ABC system (periplasm), encoded by DGOLGJ_00226 or DGOLGJ_01532 or DGOLGJ_01533 or DGOLGJ_01534 or DGOLGJ_01535.
- L-alanine-D-glutamate-meso-2,6-diaminoheptanedioate-D-alanine + ATP + UDP-N-acetylmuramate => ADP + H+ + Phosphate + UDP-N-acetylmuramoyl-L-alanyl-D-gamma-glutamyl-meso-2,6-diaminopimelate-D-alanine in the cytosol. UDP-N-acetylmuramate:L-alanyl-gamma-D-glutamyl-meso-diaminopimelate-D-alanine ligase, encoded by DGOLGJ_02784.
- H2O + UDP-N-acetylmuramoyl-L-alanyl-D-gamma-glutamyl-meso-2,6-diaminopimelate-D-alanine => D-Alanine + UDP-N-acetylmuramoyl-L-alanyl-D-gamma-glutamyl-meso-2,6-diaminopimelate in the cytosol. UDP-N-acetylmuramoyl-L-alanyl-D-gamma-glutamyl-meso-2,6-diaminopimelate-D-alanine L,D-carboxypeptidase, no gene assigned.
- N-Acetyl-D-glucosamine(anhydrous)N-Acetylmuramyl-tetrapeptide [periplasm] + H+ [periplasm] => N-Acetyl-D-glucosamine(anhydrous)N-Acetylmuramyl-tetrapeptide [cytosol] + H+ [cytosol]. GlcNAc-anhMurNAc tetrapeptide transport in via proton symport (periplasm), encoded by DGOLGJ_02403.
- N-Acetyl-D-glucosamine(anhydrous)N-Acetylmuramyl-tetrapeptide + H2O => L-alanine-D-glutamate-meso-2,6-diaminoheptanedioate-D-alanine + N-Acetyl-D-glucosamine(anhydrous)N-Acetylmuramic acid in the cytosol. N-Acetyl-D-glucosamine(anhydrous)N-Acetylmuramyl-tetrapeptide amidase, encoded by DGOLGJ_02528.
- N-Acetyl-D-glucosamine(anhydrous)N-Acetylmuramyl-tetrapeptide + H2O => N-Acetyl-D-glucosamine + 1,6-anhydrous-N-Acetylmuramyl-tetrapeptide in the cytosol. N-Acetyl-D-glucosamine(anhydrous)N-Acetylmuramyl-tetrapeptide beta -1,4-N-acetylglucosaminidase, encoded by DGOLGJ_00241.
- 1,6-anhydrous-N-Acetylmuramyl-tetrapeptide + H2O => L-alanine-D-glutamate-meso-2,6-diaminoheptanedioate-D-alanine + 1,6-anhydrous-N-Acetylmuramate in the cytosol. Anhydrous-N-Acetylmuramyl-tetrapeptide amidase, encoded by DGOLGJ_02528.
- H2O + Two disacharide linked murein units, pentapeptide crosslinked tetrapeptide (A2pm->D-ala) (middle of chain) => Two linked disacharide pentapeptide and tetrapeptide murein units (uncrosslinked, middle of chain) in the periplasm. Murein D,D-endopeptidase (murein5px4p) (periplasm), encoded by DGOLGJ_00194 or DGOLGJ_02238 or DGOLGJ_02946 or DGOLGJ_05092.
- H2O + Three disacharide linked murein units (tetrapeptide crosslinked tetrapeptide (A2pm->D-ala) & tetrapeptide corsslinked tetrapeptide (A2pm->D-ala)) (middle of chain) => Three disacharide linked murein units (tetrapeptide crosslinked tetrapeptide (A2pm->D-ala), one uncrosslinked tetrapaptide) (middle of chain) in the periplasm. Murein D,D-endopeptidase (murein4px4px4p) (periplasm), encoded by DGOLGJ_00194 or DGOLGJ_02238 or DGOLGJ_02946 or DGOLGJ_05092.
- Three disacharide linked murein units (tetrapeptide crosslinked tetrapeptide (A2pm->D-ala), one uncrosslinked tetrapaptide) (middle of chain) => N-Acetyl-D-glucosamine(anhydrous)N-Acetylmuramyl-tetrapeptide + Two disacharide linked murein units, tetrapeptide corsslinked tetrapeptide (A2pm->D-ala) (middle of chain) in the periplasm. Murein lytic transglycosylase (murein4px4p4p) (periplasm), encoded by DGOLGJ_00225 or DGOLGJ_00816 or DGOLGJ_01529 or DGOLGJ_01645 or DGOLGJ_02089 or DGOLGJ_02306 or DGOLGJ_02760 or DGOLGJ_02766 or DGOLGJ_04210.
- H2O + Two disacharide linked murein units, tetrapeptide corsslinked tetrapeptide (A2pm->D-ala) (middle of chain) => Two linked disacharide tetrapeptide murein units (uncrosslinked, middle of chain) in the periplasm. Murein D,D-endopeptidase (murein4px4p) (periplasm), encoded by DGOLGJ_00194 or DGOLGJ_02238 or DGOLGJ_02946 or DGOLGJ_05092.
- Two linked disacharide tetrapeptide murein units (uncrosslinked, middle of chain) => 2 N-Acetyl-D-glucosamine(anhydrous)N-Acetylmuramyl-tetrapeptide in the periplasm. Murein lytic transglycosylase (murein4p4p) (periplasm), encoded by DGOLGJ_00225 or DGOLGJ_00816 or DGOLGJ_01529 or DGOLGJ_01645 or DGOLGJ_02089 or DGOLGJ_02306 or DGOLGJ_02760 or DGOLGJ_02766 or DGOLGJ_04210.
- H2O + Two disacharide linked murein units, tripeptide crosslinked tripeptide (A2pm->A2pm) (middle of chain) => Two linked disacharide tripeptide murein units (uncrosslinked, middle of chain) in the periplasm. Murein L,D-endopeptidase (murein3px3p) (periplasm), encoded by DGOLGJ_01655 or DGOLGJ_02346 or DGOLGJ_03232 or DGOLGJ_03233 or DGOLGJ_03855 or DGOLGJ_03954.
- Two linked disacharide tripeptide murein units (uncrosslinked, middle of chain) => 2 N-Acetyl-D-glucosamine(anhydrous)N-Acetylmuramyl-tripeptide in the periplasm. Murein lytic transglycosylase (murein3p3p) (periplasm), encoded by DGOLGJ_00225 or DGOLGJ_00816 or DGOLGJ_01529 or DGOLGJ_01645 or DGOLGJ_02089 or DGOLGJ_02306 or DGOLGJ_02760 or DGOLGJ_02766 or DGOLGJ_04210.
- H2O + Two disacharide linked murein units, pentapeptide corsslinked tripeptide (A2pm->A2pm) (middle of chain) => Two linked disacharide pentapeptide and tripeptide murein units (uncrosslinked, middle of chain) in the periplasm. Murein L,D-endopeptidase (murein5px3p) (periplasm), encoded by DGOLGJ_01655 or DGOLGJ_02346 or DGOLGJ_03232 or DGOLGJ_03233 or DGOLGJ_03855 or DGOLGJ_03954.

Genes: DGOLGJ_00226, DGOLGJ_01532, DGOLGJ_01533, DGOLGJ_01534, DGOLGJ_01535, DGOLGJ_02528, DGOLGJ_03420, DGOLGJ_04046, DGOLGJ_00241, DGOLGJ_02403, DGOLGJ_02947, DGOLGJ_00174, DGOLGJ_02383, DGOLGJ_00194, DGOLGJ_02238, DGOLGJ_02946, DGOLGJ_05092, DGOLGJ_01655, DGOLGJ_02346, DGOLGJ_03232, DGOLGJ_03233, DGOLGJ_03855, DGOLGJ_03954, DGOLGJ_00225, DGOLGJ_00816, DGOLGJ_01529, DGOLGJ_01645, DGOLGJ_02089, DGOLGJ_02306, DGOLGJ_02760, DGOLGJ_02766, DGOLGJ_04210, DGOLGJ_02784